One subsystem of lane821s003042_shovill (franciscozorrilla/soil_auxo), a genome-scale metabolic model of an organism or community that the file does not name: 3 reactions and 1 gene.
The model file names no subsystems; reactions are grouped by the subsystem or pathway that their identifiers have in BiGG, VMH, KEGG or MetaCyc, so a group may be only a fragment of its pathway.

1. GALt2_3
   Beta D-Galactose [extracellular space] + H+ [extracellular space] → Beta D-Galactose [cytosol] + H+ [cytosol]

2. D sorbitol transport in via proton symport
   H+ [extracellular space] + D-Sorbitol [extracellular space] → H+ [cytosol] + D-Sorbitol [cytosol]
   Genes: contig00002_517

3. CAt6
   Calcium [cytosol] + Sodium [extracellular space] ⇌ Calcium [extracellular space] + Sodium [cytosol]

Subsystem: Secondary transporters